OAcetModel (HelgeMonsson/MasterThesis): Reactions with no subsystem
Organism: Escherichia coli str. K-12 substr. MG1655
8 reactions and 14 genes.

- Protein disulfide isomerase II (oxidized) + 2 Reduced glutathione -> Protein disulfide isomerase II (reduced) + Oxidized glutathione in the periplasm. DsbC:glutathione thiotransferase, encoded by dsbC [b2893].
- Fused thiol:disulfide interchange protein (oxidized) + Reduced thioredoxin -> Fused thiol:disulfide interchange protein (reduced) + Oxidized thioredoxin in the cytosol. DsbD reductase, encoded by (trxC [b2582] and dsbD [b4136]) or (trxA [b3781] and dsbD [b4136]).
- Periplasmic disulfide isomerase/thiol-disulphide oxidase (oxidized) + 2 Reduced glutathione -> Periplasmic disulfide isomerase/thiol-disulphide oxidase (reduced) + Oxidized glutathione in the periplasm. DsbG:glutathione thiotransferase, encoded by dsbG [b0604].
- Glutaredoxin (oxidized) + 2 Reduced glutathione -> Glutaredoxin (reduced) + Oxidized glutathione in the cytosol. Glutaredoxin reductase (EC 1.8.4.2), encoded by grxB [b1064] or grxC [b3610] or grxD [b1654] or grxA [b0849].
- Hydrogen peroxide + H+ + NADH -> 2 H2O + NAD+ in the cytosol. NADH peroxidase (EC 1.11.1.1), encoded by ahpF [b0606] and ahpC [b0605].
- H2O + Phosphonate -> Hydrogen + Phosphate in the periplasm. Phosphonate hydrogenase (periplasm), encoded by phoA [b0383].
- 2 H+ + 2 Superoxide anion -> Hydrogen peroxide + O2 in the periplasm. Superoxide dismutase (EC 1.15.1.1), encoded by sodC [b1646].
- S-Adenosyl-L-methionine + Tellurite -> S-Adenosyl-L-homocysteine + Methanetelluronate in the cytosol. Tellurite methyltransferase, encoded by tehB [b1430].